De Novo Triacylglycerol Biosynthesis TG(a-21:0/20:0/17:0) (PW147949)

Organism: Mus musculus
Category: Metabolic
Propagated by homology from PW039036

Summary:
A triglyceride (TG, triacylglycerol, TAG, or triacylglyceride) is an ester derived from glycerol and three fatty acids. Triglycerides are the main constituents of body fat in humans and other animals, as well as vegetable fat. They are also present in the blood to enable the bidirectional transference of adipose fat and blood glucose from the liver, and are a major component of human skin oils. (Wikipedia) De novo biosynthesis of triglycerides is also known as the phosphatidic acid pathway, and it is mainly associated with the liver and adipose tissue. All membrane-localized enzymes are coloured dark green in the image. First, dihydroxyacetone phosphate (or glycerone phosphate) from glycolysis is used by the cytosolic enzyme glycerol-3-phosphate dehydrogenase [NAD(+)] to synthesize sn-glycerol 3-phosphate. Second, the mitochondrial outer membrane enzyme glycerol-3-phosphate acyltransferase esterifies an acyl-group to the sn-1 position of sn-glycerol 3-phosphate to form 1-acyl-sn-glycerol 3-phosphate (lysophosphatidic acid or LPA). The next three steps are localized to the endoplasmic reticulum membrane. The enzyme 1-acyl-sn-glycerol-3-phosphate acyltransferase converts LPA into phosphatidic acid (1,2-diacyl-sn-glycerol 3-phosphate) by esterifying an acyl-group to the sn-2 position of the glycerol backbone. Next, magnesium-dependent phosphatidate phosphatase catalyzes the conversion of phosphatidic acid into diacylglycerol. Last, the enzyme diacylglycerol O-acyltransferase synthesizes triacylglycerol from diacylglycerol and a fatty acyl-CoA.

Reactions among these elements:
1. Dihydroxyacetone phosphate + NADH => Glycerol 3-phosphate + NAD; enzyme: Glycerol-3-phosphate dehydrogenase [NAD(+)], cytoplasmic (Gpd1)
2. Anteisoheneicosanoyl-CoA + Glycerol 3-phosphate => Coenzyme A + LysoPA(a-21:0/0:0); enzyme: Glycerol-3-phosphate acyltransferase (Gpam)
3. LysoPA(a-21:0/0:0) + Eicosanoyl-CoA => Coenzyme A + PA(a-21:0/20:0); enzyme: 1-Acyl-sn-glycerol-3-phosphate acyltransferase
4. PA(a-21:0/20:0) + Water => DG(a-21:0/20:0/0:0) + Phosphate; enzyme: Phosphatidate phosphatase
5. DG(a-21:0/20:0/0:0) + Heptadecanoyl-CoA => TG(a-21:0/20:0/17:0) + Coenzyme A; enzyme: Diacylglycerol O-acyltransferase

Proteins:
Glycerol-3-phosphate dehydrogenase [NAD(+)], cytoplasmic (Gpd1, P13707)

Metabolites:
Anteisoheneicosanoyl-CoA; Coenzyme A; DG(a-21:0/20:0/0:0); Dihydroxyacetone phosphate; Eicosanoyl-CoA; Glycerol 3-phosphate; Heptadecanoyl-CoA; Hydrogen Ion; LysoPA(a-21:0/0:0); NAD; NADH; PA(a-21:0/20:0); Phosphate; TG(a-21:0/20:0/17:0); Water